Nitrogen metabolism in Burkholderia rhizoxinica (strain DSM 19002 / CIP 109453 / HKI 454)
Subsystem of Path2Models BMID000000141140, a genome-scale metabolic model of Burkholderia rhizoxinica (strain DSM 19002 / CIP 109453 / HKI 454). It holds 13 reactions and 25 genes.
The model assigns no subsystems; reactions are grouped by the KEGG pathway of their KEGG reaction, so a group may be only a fragment of its pathway. Arrows are two-way because the pipeline did not curate directions.

- H(+) + L-glutamine zwitterion + ADP + phosphate <-> NH4(+) + ATP + L-glutamate in the intracellular. L-Glutamate:ammonia ligase (ADP-forming) (EC 6.3.1.2), encoded by RBRH_03799 or RBRH_01492 or MetaCyc_GJIB_1166_MONOMER or MetaCyc_GJIB_2045_MONOMER.
- H(+) + 2-oxoglutarate + L-glutamine zwitterion + NADPH <-> NADP(+) + 2 L-glutamate in the intracellular. L-Glutamate:NADP+ oxidoreductase (transaminating) (EC 1.4.1.13), encoded by RBRH_00602 or RBRH_02312 or RBRH_02313 or RBRH_02080 or RBRH_00037 or RBRH_03777 or MetaCyc_GJIB_1116_MONOMER or MetaCyc_GJIB_1117_MONOMER.
- H(+) + NADH(2-) + 2-oxoglutarate + L-glutamine zwitterion <-> NAD(+) + 2 L-glutamate in the intracellular. L-glutamate:NAD+ oxidoreductase (transaminating) (EC 1.4.1.14), encoded by RBRH_00602 or RBRH_02312 or RBRH_02313 or RBRH_02080 or RBRH_00037 or RBRH_03777.
- H2O + NAD(+) + L-glutamate <-> H(+) + NADH(2-) + NH4(+) + 2-oxoglutarate in the intracellular. L-glutamate:NAD+ oxidoreductase (deaminating) (EC 1.4.1.2, 1.4.1.3, 1.4.1.4), encoded by RBRH_02080 or RBRH_00602 or RBRH_02312 or RBRH_02313.
- H2O + NADP(+) + L-glutamate <-> H(+) + NH4(+) + 2-oxoglutarate + NADPH in the intracellular. L-Glutamate:NADP+ oxidoreductase (deaminating) (EC 1.4.1.13, 1.4.1.2, 1.4.1.3, 1.4.1.4), encoded by RBRH_02080 or RBRH_00602 or RBRH_02312 or RBRH_02313 or MetaCyc_GJIB_2600_MONOMER or MetaCyc_GJIB_1116_MONOMER or MetaCyc_GJIB_1117_MONOMER.
- 2 H2O + a nitrile <-> NH4(+) + fatty acid anion in the intracellular. Nitrile aminohydrolase (EC 3.5.5.1, 3.5.5.2, 3.5.5.5, 3.5.5.7), encoded by RBRH_01652.
- H(+) + NADH(2-) + nitrate <-> nitrite + H2O + NAD(+) in the intracellular. nitrite:NAD+ oxidoreductase (EC 1.17.3.2, 1.7.1.1, 1.7.1.2), encoded by RBRH_03507 or RBRH_03508.
- nitrite + H2O + an oxidized electron acceptor <-> nitrate + AH2 in the intracellular. nitrite:acceptor oxidoreductase (EC 1.7.99.4), encoded by RBRH_03507 or RBRH_03508 or MetaCyc_GJIB_3699_MONOMER or MetaCyc_GJIB_3700_MONOMER.
- nitrite + 2 oxidized ferredoxin + H2O <-> 2 reduced ferredoxin + nitrate in the intracellular. nitrite:ferredoxin oxidoreductase (EC 1.7.7.2), encoded by RBRH_03507 or RBRH_03508 or MetaCyc_GJIB_152_MONOMER or MetaCyc_GJIB_153_MONOMER.
- H(+) + nitrate + NADPH <-> nitrite + H2O + NADP(+) in the intracellular. nitrite:NADP+ oxidoreductase (EC 1.7.1.1, 1.7.1.2, 1.7.1.3), encoded by RBRH_03507 or RBRH_03508.
- H2O + NADP(+) + dinitrogen oxide <-> H(+) + 2 nitric oxide + NADPH in the intracellular. nitrous-oxide:NADP+ oxidoreductase (EC 1.7.1.14, 1.7.2.5), encoded by MetaCyc_GJIB_1714_MONOMER.
- H(+) + nitrite + H2O + flavin mononucleotide + acetaldehyde <-> FMNH2 + nitroethane + dioxygen in the intracellular. ethylnitronate:oxygen 2-oxidoreductase (nitrite-forming) (EC 1.13.12.16), encoded by RBRH_00350 or RBRH_02667.
- H(+) + bicarbonate <-> CO(2) + H2O in the intracellular. carbonate hydro-lyase (carbon-dioxide-forming) (EC 1.6.5.4, 4.2.1.1), encoded by RBRH_03106 or MetaCyc_GJIB_2775_MONOMER.

Genes: RBRH_00602, RBRH_02312, RBRH_02313, RBRH_02080, RBRH_00037, RBRH_03777, MetaCyc_GJIB_1116_MONOMER, MetaCyc_GJIB_1117_MONOMER, MetaCyc_GJIB_2600_MONOMER, RBRH_03799, RBRH_01492, MetaCyc_GJIB_1166_MONOMER, MetaCyc_GJIB_2045_MONOMER, RBRH_03507, RBRH_03508, MetaCyc_GJIB_3699_MONOMER, MetaCyc_GJIB_3700_MONOMER, RBRH_00350, RBRH_02667, RBRH_01652, RBRH_03106, MetaCyc_GJIB_2775_MONOMER, MetaCyc_GJIB_152_MONOMER, MetaCyc_GJIB_153_MONOMER, MetaCyc_GJIB_1714_MONOMER